One subsystem of output_orthofinder_from_IAI1 (PaulineGHG/aucomana), a genome-scale metabolic model of an organism or community that the file does not name: 8 reactions and 16 genes.

1. anaerobic class I fumarate hydratase (fumarase B)
   (S)-malate ⇌ H2O + fumarate  (cytosol)
   Genes: (UTI89_C1800) or (UTI89_C1799) or (UTI89_C4715)

2. fumarate reductase (anaerobic)
   a menaquinol + fumarate ⇌ a menaquinone + succinate  (cytosol)
   Genes: (UTI89_C4754) or (UTI89_C4751) or (UTI89_C4752) or (UTI89_C4753)

3. malate dehydrogenase, FAD/NAD(P)-binding domain
   (S)-malate + a menaquinone → oxaloacetate + a menaquinol  (cytosol)
   Genes: UTI89_C2490

4. citrate synthase
   acetyl-CoA + H2O + oxaloacetate → citrate + CoA + H+  (cytosol)
   Genes: (UTI89_C0715) or (UTI89_C0364)

5. bifunctional aconitate hydratase 2 and 2-methylisocitrate dehydratase
   citrate ⇌ cis-aconitate + H2O  (cytosol)
   Genes: (UTI89_C0131) or (UTI89_C1547)

6. cis-aconitate hydratase
   cis-aconitate + H2O ⇌ D-threo-isocitrate  (cytosol)
   Genes: (UTI89_C0131) or (UTI89_C1547)

7. isocitrate dehydrogenase, specific for NADP+; e14 prophage
   D-threo-isocitrate + NADP+ ⇌ 2-oxoglutarate + CO2 + NADPH  (cytosol)
   Genes: UTI89_C1342 and UTI89_C1266

8. succinyl-CoA:3-ketoacid-coenzyme A transferase
   succinyl-CoA + acetoacetate ⇌ succinate + acetoacetyl-CoA  (cytosol)
   Genes: (UTI89_C2504) or (UTI89_C2503)

Genes: UTI89_C0131, UTI89_C1547, UTI89_C0715, UTI89_C0364, UTI89_C1800, UTI89_C1799, UTI89_C4715, UTI89_C1342, UTI89_C1266, UTI89_C4754, UTI89_C4751, UTI89_C4752, UTI89_C4753, UTI89_C2504, UTI89_C2503, UTI89_C2490

Subsystem: TCA cycle VI (Helicobacter)